KBase model GCF_000014265.1: Terpenoid backbone biosynthesis
Organism: Trichodesmium erythraeum IMS101
13 reactions and 10 genes.
The model file names no subsystems; reactions are grouped by the subsystem or pathway that their identifiers have in BiGG, VMH, KEGG or MetaCyc, so a group may be only a fragment of its pathway.

1. dimethyallyl diphosphate:NADP+ oxidoreductase, EC 1.17.1.2
   NADPH + H+ + 1-Hydroxy-2-methyl-2-butenyl 4-diphosphate -> H2O + NADP + DMAPP  (cytosol)
   Genes: TERY_RS21640

2. Isopentenyl-diphosphate delta3-delta2-isomerase, EC 5.3.3.2
   Isopentenyldiphosphate <-> DMAPP  (cytosol)
   Genes: TERY_RS24175 or TERY_RS07365

3. Dimethylallyl-diphosphate:isopentenyl-diphosphate, EC 2.5.1.1
   Isopentenyldiphosphate + DMAPP -> PPi + H+ + Geranyldiphosphate  (cytosol)
   Genes: TERY_RS20075

4. Geranyl-diphosphate:isopentenyl-diphosphate geranyltrans-transferase, EC 2.5.1.10
   Isopentenyldiphosphate + Geranyldiphosphate -> PPi + H+ + Farnesyldiphosphate  (cytosol)
   Genes: TERY_RS00670 or TERY_RS20075

5. trans,trans-Farnesyl-diphosphate:isopentenyl-diphosphate farnesyltranstransferase, EC 2.5.1.29
   Isopentenyldiphosphate + Farnesyldiphosphate -> PPi + H+ + Geranylgeranyl diphosphate  (cytosol)
   Genes: TERY_RS00670

6. Undecaprenyl diphosphate synthase, EC 2.5.1.31
   8 Isopentenyldiphosphate + Farnesyldiphosphate <-> 8 PPi + 8 H+ + Bactoprenyl diphosphate  (cytosol)
   Genes: TERY_RS11615

7. 1-Deoxy-D-xylulose-5-phosphate isomeroreductase, EC 1.1.1.267
   NADP + 2-C-methyl-D-erythritol4-phosphate <-> NADPH + H+ + 1-deoxy-D-xylulose5-phosphate  (cytosol)
   Genes: TERY_RS01955

8. 1-hydroxy-2-methyl-2-(E)-butenyl 4-diphosphate reductase (dmpp), EC 1.17.1.2
   NADH + H+ + 1-Hydroxy-2-methyl-2-butenyl 4-diphosphate -> H2O + NAD + DMAPP  (cytosol)
   Genes: TERY_RS21640

9. isopentenyl-diphosphate:NAD+ oxidoreductase, EC 1.17.1.2
   NADH + H+ + 1-Hydroxy-2-methyl-2-butenyl 4-diphosphate -> H2O + NAD + Isopentenyldiphosphate  (cytosol)
   Genes: TERY_RS21640

10. CTP: 2-C-Methyl-D-erythritol 4-phosphate cytidylyltransferase, EC 2.7.7.60
   CTP + 2-C-methyl-D-erythritol4-phosphate <-> PPi + 4--cytidine5-diphospho-2-C-methyl-D-erythritol  (cytosol)
   Genes: TERY_RS02880

11. ATP:4-(Cytidine 5'-diphospho)-2-C-methyl-D-erythritol 2-phosphotransferase, EC 2.7.1.148
   ATP + 4--cytidine5-diphospho-2-C-methyl-D-erythritol <-> ADP + H+ + 2-phospho-4--cytidine5-diphospho-2-C-methyl-D-erythritol  (cytosol)
   Genes: TERY_RS22720

12. 2-Phospho-4-(cytidine 5'-diphospho)-2-C-methyl-D-erythritol CMP-lyase (cyclizing), EC 4.6.1.12
   2-phospho-4--cytidine5-diphospho-2-C-methyl-D-erythritol <-> CMP + 2-C-methyl-D-erythritol2-4-cyclodiphosphate  (cytosol)
   Genes: TERY_RS22800

13. isopentenyl-diphosphate:NAD(P)+ oxidoreductase, EC 1.17.1.2
   NADPH + H+ + 1-Hydroxy-2-methyl-2-butenyl 4-diphosphate -> H2O + NADP + Isopentenyldiphosphate  (cytosol)
   Genes: TERY_RS21640

Genes: TERY_RS21640, TERY_RS00670, TERY_RS01955, TERY_RS24175, TERY_RS07365, TERY_RS22800, TERY_RS22720, TERY_RS02880, TERY_RS20075, TERY_RS11615